AGORA2 Streptococcus pneumoniae PCS70012: Nucleotide interconversion
Organism: Streptococcus pneumoniae PCS70012
53 reactions and 24 genes.

- AMP + ATP <-> 2 ADP in the cytosol. Adenylate Kinase (EC 2.7.4.3), encoded by 1159085.3.1588_17.peg.
- AMP + triphosphate(5-) <-> ADP + Diphosphate in the cytosol. adenylate kinase (Inorganic triphosphate) (EC 2.7.4.3), encoded by PCS70012_RS10875.
- AMP + GTP <-> ADP + GDP in the cytosol. Adentylate Kinase (GTP) (EC 2.7.4.10, 2.7.4.4), encoded by 1159085.3.1588_17.peg.
- ATP -> 3,5-cyclic AMP(1-) + Diphosphate in the cytosol. Adenylate Cyclase (EC 4.6.1.1), encoded by PCS70012_RS06905 or PCS70012_RS06905.
- ADPribose + Water -> AMP + 2 proton + alpha-D-Ribose 5-phosphate in the cytosol. ADPribose Diphosphatase (EC 3.6.1.13), encoded by PCS70012_RS07430.
- Water + adenosine 3,5-bismonophosphate(4-) -> AMP + hydrogenphosphate in the cytosol. 3, 5-Bisphosphate Nucleotidase (EC 3.1.3.7, 3.1.3.97), no gene assigned.
- ATP + Cytidine -> ADP + CMP + proton in the cytosol. ATPcytidine 5-Phosphotransferase (EC 2.7.1.213, 2.7.1.48), encoded by PCS70012_RS06455.
- Cytidine + GTP -> CMP + GDP + proton in the cytosol. cytidine kinase (GTP) (EC 2.7.1.213, 2.7.1.48), encoded by PCS70012_RS06455.
- ATP + CMP <-> ADP + CDP in the cytosol. Cytidylate Kinase (CMP) (EC 2.7.4.14, 2.7.4.25), encoded by PCS70012_RS04700.
- AMP + CTP <-> ADP + CDP in the cytosol. adenylate kinase (CTP), encoded by 1159085.3.1588_17.peg.
- ATP + CDP <-> ADP + CTP in the cytosol. Nucleoside-Diphosphate Kinase (ATP:CDP) (EC 2.7.4.6), encoded by PCS70012_RS12370.
- CTP + Reduced thioredoxin -> dCTP + Water + Oxidized thioredoxin in the cytosol. ribonucleoside-triphosphate reductase (CTP) (EC 1.17.4.2), encoded by PCS70012_RS11010.
- AMP + dCTP <-> ADP + dCDP in the cytosol. adenylate kinase (dCTP), encoded by 1159085.3.1588_17.peg.
- ATP + dCMP <-> ADP + dCDP in the cytosol. Cytidylate Kinase (dCMP) (EC 2.7.4.13, 2.7.4.14, 2.7.4.25), encoded by PCS70012_RS04700.
- ATP + dCDP <-> ADP + dCTP in the cytosol. Nucleoside-Diphosphate Kinase (ATP:dCDP) (EC 2.7.4.6), encoded by PCS70012_RS12370.
- CDP + Reduced thioredoxin -> dCDP + Water + Oxidized thioredoxin in the cytosol. Ribonucleoside-Diphosphate Reductase (CDP) (EC 1.17.4.1), encoded by PCS70012_RS06575 and PCS70012_RS06580 and PCS70012_RS11145.
- ATP + dGMP <-> ADP + dGDP in the cytosol. Deoxyguanylate Kinase (dGMP:ATP) (EC 2.7.4.12, 2.7.4.13, 2.7.4.8), encoded by PCS70012_RS04050.
- AMP + dGTP <-> ADP + dGDP in the cytosol. adenylate kinase (dGTP), encoded by 1159085.3.1588_17.peg.
- ATP + dGDP <-> ADP + dGTP in the cytosol. Nucleoside-Diphosphate Kinase (ATP:dGDP) (EC 2.7.4.6), encoded by PCS70012_RS12370.
- ATP + Deoxyuridine -> ADP + dUMP + proton in the cytosol. Deoxyuridine Kinase (ATP:Deoxyuridine) (EC 2.7.1.145, 2.7.1.21), encoded by PCS70012_RS07295.
- dUMP + 5,10-Methylenetetrahydrofolate -> 7,8-Dihydrofolate + dTMP in the cytosol. Thymidylate Synthase (EC 2.1.1.45), encoded by 1159085.3.1172_20.peg.
- ATP + dTMP -> ADP + dTDP in the cytosol. DTMP Kinase (EC 2.7.4.12, 2.7.4.13, 2.7.4.9), encoded by PCS70012_RS07710.
- AMP + dTTP <-> ADP + dTDP in the cytosol. adenylate kinase (dTTP), encoded by 1159085.3.1588_17.peg.
- ATP + dTDP <-> ADP + dTTP in the cytosol. Nucleoside-Diphosphate Kinase (ATP:dTDP) (EC 2.7.4.6), encoded by PCS70012_RS12370.
- Deoxyuridine + hydrogenphosphate <-> 2-Deoxy-D-ribose 1-phosphate + uracil in the cytosol. Deoxyuridine Phosphorylase (EC 2.4.2.1, 2.4.2.2, 2.4.2.3, 2.4.2.4), encoded by (PCS70012_RS08225 or PCS70012_RS08245) or PCS70012_RS08195.
- ATP + GDP <-> ADP + GTP in the cytosol. Nucleoside-Diphosphate Kinase (ATP:GDP) (EC 2.7.4.6), encoded by PCS70012_RS12370.
- ATP + UDP <-> ADP + UTP in the cytosol. Nucleoside-Diphosphate Kinase (ATP:UDP) (EC 2.7.4.6), encoded by 1159085.3.1895_16.peg.
- ATP + Ammonium + UTP -> ADP + CTP + 2 proton + hydrogenphosphate in the cytosol. CTP Synthase (NH3) (EC 6.3.4.2), encoded by PCS70012_RS09730.
- Cytidine + UTP -> CMP + proton + UDP in the cytosol. UTPcytidine 5-phosphotransferase (EC 2.7.1.48), encoded by PCS70012_RS06455.
- Reduced thioredoxin + UTP -> dUTP + Water + Oxidized thioredoxin in the cytosol. ribonucleoside-triphosphate reductase (UTP) (EC 1.17.4.2), encoded by PCS70012_RS11010.
- AMP + dUTP <-> ADP + dUDP in the cytosol. adenylate kinase (dUTP), encoded by 1159085.3.1588_17.peg.
- ATP + dUDP <-> ADP + dUTP in the cytosol. Nucleoside-Diphosphate Kinase (ATP:dUDP) (EC 2.7.4.6), encoded by PCS70012_RS12370.
- AMP + UTP <-> ADP + UDP in the cytosol. Uridine triphosphate:AMP phosphotransferase (EC 2.7.4.10), encoded by 1159085.3.1588_17.peg.
- Adenosine + hydrogenphosphate <-> Adenine + alpha-D-Ribose 1-phosphate in the cytosol. Purine-Nucleoside Phosphorylase (Adenosine) (EC 2.4.2.1), encoded by PCS70012_RS08245 or PCS70012_RS08225.
- hydrogenphosphate + xanthosine <-> alpha-D-Ribose 1-phosphate + Xanthine in the cytosol. Purine-Nucleoside Phosphorylase (Xanthosine) (EC 2.4.2.-, 2.4.2.1), encoded by PCS70012_RS08225 or PCS70012_RS08245.
- ADP + Reduced thioredoxin -> dADP + Water + Oxidized thioredoxin in the cytosol. Ribonucleoside-Diphosphate Reductase (ADP) (EC 1.17.4.1), encoded by PCS70012_RS11145 and PCS70012_RS06575 and PCS70012_RS06580.
- AMP + dATP <-> ADP + dADP in the cytosol. adenylate kinase (dATP), encoded by 1159085.3.1588_17.peg.
- dATP + GMP <-> dADP + GDP in the cytosol. guanylate kinase (GMPdATP) (EC 2.7.4.8), encoded by PCS70012_RS04050.
- ATP + dADP <-> ADP + dATP in the cytosol. Nucleoside-Diphosphate Kinase (ATP:dADP) (EC 2.7.4.6), encoded by PCS70012_RS12370.
- ATP + dAMP(2-) <-> ADP + dADP in the cytosol. ATP:AMP Phosphotransferase Ec:2.7.4.11, encoded by PCS70012_RS10875.
- GDP + Reduced thioredoxin -> dGDP + Water + Oxidized thioredoxin in the cytosol. Ribonucleoside-Diphosphate Reductase (GDP) (EC 1.17.4.1), encoded by PCS70012_RS11145 and PCS70012_RS06575 and PCS70012_RS06580.
- Reduced thioredoxin + UDP -> dUDP + Water + Oxidized thioredoxin in the cytosol. Ribonucleoside-Diphosphate Reductase (UDP) (EC 1.17.4.1), encoded by PCS70012_RS11145 and PCS70012_RS06575 and PCS70012_RS06580.
- ATP + Reduced thioredoxin -> dATP + Water + Oxidized thioredoxin in the cytosol. ribonucleoside-triphosphate reductase (ATP) (EC 1.17.4.2), encoded by PCS70012_RS11010.
- GTP + Reduced thioredoxin -> dGTP + Water + Oxidized thioredoxin in the cytosol. ribonucleoside-triphosphate reductase (GTP) (EC 1.17.4.2), encoded by PCS70012_RS11010.
- ATP + Thymidine -> ADP + dTMP + proton in the cytosol. Thymidine Kinase (ATP:Thymidine) (EC 2.7.1.145, 2.7.1.21), encoded by PCS70012_RS07295.
- ATP + UMP <-> ADP + UDP in the cytosol. UMP Kinase (EC 2.7.4.14, 2.7.4.22, 2.7.4.4), no gene assigned.
- L-aspartate + GTP + IMP -> N6-(1,2-Dicarboxyethyl)-AMP + GDP + 2 proton + hydrogenphosphate in the cytosol. Adenylosuccinate Synthase (EC 6.3.4.4), encoded by 1159085.3.1840.peg.
- Cytidine + ITP(3-) -> CMP + proton + IDP(3-) in the cytosol. ITPcytidine 5-phosphotransferase (EC 2.7.4.14), encoded by PCS70012_RS04700.
- ATP + IDP(3-) <-> ADP + ITP(3-) in the cytosol. Nucleoside-Diphosphate Kinase (ATP:IDP) (EC 2.7.4.6), encoded by PCS70012_RS12370.
- ATP + GMP <-> ADP + GDP in the cytosol. Guanylate Kinase (GMP:ATP) (EC 2.7.4.8), encoded by PCS70012_RS04050.
- GMP + 2 proton + Nicotinamide adenine dinucleotide phosphate - reduced -> IMP + Nicotinamide adenine dinucleotide phosphate + Ammonium in the cytosol. GMP Reductase (EC 1.7.1.7), encoded by 1159085.3.624.peg.
- Water + IMP + Nicotinamide adenine dinucleotide -> proton + Nicotinamide adenine dinucleotide - reduced + Xanthosine 5-phosphate in the cytosol. IMP Dehydrogenase (EC 1.1.1.205), encoded by 1159085.3.451_19.peg.
- ATP + L-glutamine + Water + Xanthosine 5-phosphate -> AMP + L-glutamate + GMP + 2 proton + Diphosphate in the cytosol. GMP Synthase (EC 6.3.5.2), encoded by 1159085.3.2032_17.peg.